Fatty acid synthesis in Bradyrhizobium japonicum USDA 6 (part 1 of 3)
Subsystem of AGORA 1.03 Bradyrhizobium japonicum USDA 6, a genome-scale metabolic model of Bradyrhizobium japonicum USDA 6. It holds 173 reactions and 125 genes.

- (R)-3-hydroxy-cis-dodec-5-enoyl-[acyl-carrier protein] → Water + trans-3-cis-5-dodecenoyl-[acyl-carrier protein] in the cytosol. 3-hydroxyacyl-[acyl-carrier-protein] dehydratase (n-C12:1) (EC 4.2.1.61), no gene assigned.
- proton + Nicotinamide adenine dinucleotide - reduced + trans-3-cis-5-dodecenoyl-[acyl-carrier protein] → cis-dodec-5-enoyl-[acyl-carrier protein] (n-C12:1) + Nicotinamide adenine dinucleotide in the cytosol. enoyl-[acyl-carrier-protein] reductase (NADH) (n-C12:1) (EC 1.3.1.9), no gene assigned.
- cis-dodec-5-enoyl-[acyl-carrier protein] (n-C12:1) + proton + Malonyl-[acyl-carrier protein] → 3-oxo-cis-myristol-7-eoyl-[acyl-carrier protein] + acyl carrier protein + carbon dioxide in the cytosol. 3-oxoacyl-[acyl-carrier-protein] synthase (n-C14:1) (EC 2.3.1.41), no gene assigned.
- acyl carrier protein + ATP + octadecanoate (n-C18:0) → AMP + Octadecanoyl-ACP (n-C18:0ACP) + Diphosphate in the cytosol. acyl-[acyl-carrier-protein] synthetase  (n-C18:0) (EC 6.2.1.20), no gene assigned.
- (R)-3-hydroxy-cis-myristol-7-eoyl-[acyl-carrier protein] → Water + trans-3-cis-7-myristoleoyl-[acyl-carrier protein] in the cytosol. 3-hydroxyacyl-[acyl-carrier-protein] dehydratase (n-C14:1) (EC 4.2.1.61), no gene assigned.
- proton + Nicotinamide adenine dinucleotide - reduced + trans-3-cis-7-myristoleoyl-[acyl-carrier protein] → Nicotinamide adenine dinucleotide + cis-tetradec-7-enoyl-[acyl-carrier protein] (n-C14:1) in the cytosol. enoyl-[acyl-carrier-protein] reductase (NADH) (n-C14:1) (EC 1.3.1.9), no gene assigned.
- proton + Malonyl-[acyl-carrier protein] + cis-tetradec-7-enoyl-[acyl-carrier protein] (n-C14:1) → 3-oxo-cis-palm-9-eoyl-[acyl-carrier protein] + acyl carrier protein + carbon dioxide in the cytosol. 3-oxoacyl-[acyl-carrier-protein] synthase (n-C16:1) (EC 2.3.1.41), no gene assigned.
- (R)-3-hydroxy-cis-palm-9-eoyl-[acyl-carrier protein] → Water + trans-3-cis-9-palmitoleoyl-[acyl-carrier protein] in the cytosol. 3-hydroxyacyl-[acyl-carrier-protein] dehydratase (n-C16:1) (EC 4.2.1.61), no gene assigned.
- proton + Nicotinamide adenine dinucleotide - reduced + trans-3-cis-9-palmitoleoyl-[acyl-carrier protein] → cis-hexadec-9-enoyl-[acyl-carrier protein] (n-C16:1) + Nicotinamide adenine dinucleotide in the cytosol. enoyl-[acyl-carrier-protein] reductase (NADH) (n-C16:1) (EC 1.3.1.9), no gene assigned.
- proton + cis-hexadec-9-enoyl-[acyl-carrier protein] (n-C16:1) + Malonyl-[acyl-carrier protein] → 3-oxo-cis-vacc-11-enoyl-[acyl-carrier protein] + acyl carrier protein + carbon dioxide in the cytosol. 3-oxoacyl-[acyl-carrier-protein] synthase (n-C18:1) (EC 2.3.1.179), no gene assigned.
- (R)-3-hydroxy-cis-vacc-11-enoyl-[acyl-carrier protein] → Water + trans-3-cis-11-vacceoyl-[acyl-carrier protein] in the cytosol. 3-hydroxyacyl-[acyl-carrier-protein] dehydratase (n-C18:1) (EC 4.2.1.61), no gene assigned.
- proton + Nicotinamide adenine dinucleotide - reduced + trans-3-cis-11-vacceoyl-[acyl-carrier protein] → Nicotinamide adenine dinucleotide + cis-octadec-11-enoyl-[acyl-carrier protein] (n-C18:1) in the cytosol. enoyl-[acyl-carrier-protein] reductase (NADH) (n-C18:1) (EC 1.3.1.9), no gene assigned.
- cis-dec-3-enoyl-[acyl-carrier protein] (n-C10:1) + proton + Malonyl-[acyl-carrier protein] → 3-oxo-cis-dodec-5-enoyl-[acyl-carrier protein] + acyl carrier protein + carbon dioxide in the cytosol. 3-oxoacyl-[acyl-carrier-protein] synthase (n-C12:1) (EC 2.3.1.41), no gene assigned.
- 2-methylpropionyl-ACP,isobutyryl-ACP + proton + Malonyl-[acyl-carrier protein] → 4-methyl-3-oxo-pentanoyl-ACP + acyl carrier protein + carbon dioxide in the cytosol. 2-methylpropionyl-ACPmalonyl-[acyl-carrier-protein] C-acyltransferase (decarboxylating), encoded by (g.23376.CDS.6191 or g.23376.CDS.5125 or g.23376.CDS.7841) and g.23376.CDS.4255.
- 4-methyl-3-oxo-pentanoyl-ACP + proton + Nicotinamide adenine dinucleotide phosphate - reduced ⇌ 4-methyl-3-hydroxy-pentanoyl-ACP + Nicotinamide adenine dinucleotide phosphate in the cytosol. 4-methyl-3-oxo-pentanoyl-ACPNADP+ oxidoreductase, encoded by g.23376.CDS.6146 or g.23376.CDS.2515 or g.23376.CDS.6077 or g.23376.CDS.2117 or g.23376.CDS.1307 or g.23376.CDS.3866 or g.23376.CDS.1185 or g.23376.CDS.4839 or g.23376.CDS.3257 or g.23376.CDS.7554 or g.23376.CDS.6128 or g.23376.CDS.7330 or g.23376.CDS.7732 or g.23376.CDS.2057 or g.23376.CDS.1271 or g.23376.CDS.490 or g.23376.CDS.906 or g.23376.CDS.6120 or g.23376.CDS.5335 or g.23376.CDS.894 or g.23376.CDS.2368 or g.23376.CDS.1270 or g.23376.CDS.4759 or g.23376.CDS.7997 or g.23376.CDS.8350 or g.23376.CDS.8170 or g.23376.CDS.8535 or g.23376.CDS.6957 or g.23376.CDS.8013 or g.23376.CDS.6409 or g.23376.CDS.4463 or g.23376.CDS.5743.
- 3-methylbutanoyl-ACP,isovaleryl-ACP + proton + Malonyl-[acyl-carrier protein] → 5-methyl-3-oxo-hexanoyl-ACP + acyl carrier protein + carbon dioxide in the cytosol. 3-methylbutanoyl-ACPmalonyl-[acyl-carrier-protein] C-acyltransferase (decarboxylating), encoded by g.23376.CDS.4255 and (g.23376.CDS.6191 or g.23376.CDS.7841 or g.23376.CDS.5125).
- 5-methyl-3-oxo-hexanoyl-ACP + proton + Nicotinamide adenine dinucleotide phosphate - reduced ⇌ 5-methyl-3-hydroxy-hexanoyl-ACP + Nicotinamide adenine dinucleotide phosphate in the cytosol. 5-methyl-3-oxo-hexanoyl-ACPNADP+ oxidoreductase, encoded by g.23376.CDS.894 or g.23376.CDS.2368 or g.23376.CDS.5335 or g.23376.CDS.6120 or g.23376.CDS.1271 or g.23376.CDS.490 or g.23376.CDS.906 or g.23376.CDS.8350 or g.23376.CDS.4759 or g.23376.CDS.7997 or g.23376.CDS.1270 or g.23376.CDS.8013 or g.23376.CDS.6409 or g.23376.CDS.8535 or g.23376.CDS.8170 or g.23376.CDS.6957 or g.23376.CDS.5743 or g.23376.CDS.4463 or g.23376.CDS.6077 or g.23376.CDS.2515 or g.23376.CDS.6146 or g.23376.CDS.3866 or g.23376.CDS.4839 or g.23376.CDS.1185 or g.23376.CDS.1307 or g.23376.CDS.2117 or g.23376.CDS.6128 or g.23376.CDS.3257 or g.23376.CDS.7554 or g.23376.CDS.2057 or g.23376.CDS.7732 or g.23376.CDS.7330.
- 5-methyl-3-hydroxy-hexanoyl-ACP → 5-methyl-trans-hex-2-enoyl-ACP + Water in the cytosol. 5-methyl-3-hydroxy-hexanoyl-ACP hydro-lyase, encoded by unknown gene.
- 5-methyl-trans-hex-2-enoyl-ACP + proton + Nicotinamide adenine dinucleotide phosphate - reduced → 5-methyl-hexanoyl-ACP + Nicotinamide adenine dinucleotide phosphate in the cytosol. 5mthex2eACP[c][e]:nad[c]P+ oxidoreductase (A-specific), encoded by g.23376.CDS.1570 or g.23376.CDS.2815 or g.23376.CDS.6549.
- 5-methyl-hexanoyl-ACP + proton + Malonyl-[acyl-carrier protein] → 7-methyl-3-oxo-octanoyl-ACP + acyl carrier protein + carbon dioxide in the cytosol. 5-methyl-hexanoyl-ACPmalonyl-[acyl-carrier-protein] C-acyltransferase (decarboxylating), encoded by g.23376.CDS.4255 and (g.23376.CDS.6191 or g.23376.CDS.7841 or g.23376.CDS.5125).
- 7-methyl-3-oxo-octanoyl-ACP + proton + Nicotinamide adenine dinucleotide phosphate - reduced ⇌ 7-methyl-3-hydroxy-octanoyl-ACP + Nicotinamide adenine dinucleotide phosphate in the cytosol. 7-methyl-3-oxo-octanoyl-ACPNADP+ oxidoreductase, encoded by g.23376.CDS.7554 or g.23376.CDS.3257 or g.23376.CDS.6128 or g.23376.CDS.7330 or g.23376.CDS.7732 or g.23376.CDS.2057 or g.23376.CDS.6146 or g.23376.CDS.2515 or g.23376.CDS.6077 or g.23376.CDS.2117 or g.23376.CDS.1307 or g.23376.CDS.4839 or g.23376.CDS.3866 or g.23376.CDS.1185 or g.23376.CDS.8535 or g.23376.CDS.8170 or g.23376.CDS.6957 or g.23376.CDS.6409 or g.23376.CDS.8013 or g.23376.CDS.4463 or g.23376.CDS.5743 or g.23376.CDS.490 or g.23376.CDS.906 or g.23376.CDS.1271 or g.23376.CDS.6120 or g.23376.CDS.5335 or g.23376.CDS.2368 or g.23376.CDS.894 or g.23376.CDS.1270 or g.23376.CDS.7997 or g.23376.CDS.4759 or g.23376.CDS.8350.
- 7-methyl-3-hydroxy-octanoyl-ACP → 7-methyl-trans-oct-2-enoyl-ACP + Water in the cytosol. 7-methyl-3-hydroxy-octanoyl-ACP hydro-lyase, encoded by unknown gene.
- 7-methyl-trans-oct-2-enoyl-ACP + proton + Nicotinamide adenine dinucleotide phosphate - reduced → 7-methyl-octanoyl-ACP + Nicotinamide adenine dinucleotide phosphate in the cytosol. 7mtoct2eACP[c][e]:nad[c]P+ oxidoreductase (A-specific), encoded by g.23376.CDS.1570 or g.23376.CDS.2815 or g.23376.CDS.6549.
- 7-methyl-octanoyl-ACP + proton + Malonyl-[acyl-carrier protein] → 9-methyl-3-oxo-decanoyl-ACP + acyl carrier protein + carbon dioxide in the cytosol. 7-methyl-octanoyl-ACPmalonyl-[acyl-carrier-protein] C-acyltransferase (decarboxylating), encoded by (g.23376.CDS.6191 or g.23376.CDS.5125 or g.23376.CDS.7841) and g.23376.CDS.4255.
- 9-methyl-3-oxo-decanoyl-ACP + proton + Nicotinamide adenine dinucleotide phosphate - reduced ⇌ 9-methyl-3-hydroxy-decanoyl-ACP + Nicotinamide adenine dinucleotide phosphate in the cytosol. 9-methyl-3-oxo-decanoyl-ACPNADP+ oxidoreductase, encoded by g.23376.CDS.6077 or g.23376.CDS.2515 or g.23376.CDS.6146 or g.23376.CDS.1185 or g.23376.CDS.3866 or g.23376.CDS.4839 or g.23376.CDS.1307 or g.23376.CDS.2117 or g.23376.CDS.6128 or g.23376.CDS.7554 or g.23376.CDS.3257 or g.23376.CDS.2057 or g.23376.CDS.7732 or g.23376.CDS.7330 or g.23376.CDS.2368 or g.23376.CDS.894 or g.23376.CDS.5335 or g.23376.CDS.6120 or g.23376.CDS.906 or g.23376.CDS.490 or g.23376.CDS.1271 or g.23376.CDS.8350 or g.23376.CDS.7997 or g.23376.CDS.4759 or g.23376.CDS.1270 or g.23376.CDS.6409 or g.23376.CDS.8013 or g.23376.CDS.8535 or g.23376.CDS.8170 or g.23376.CDS.6957 or g.23376.CDS.5743 or g.23376.CDS.4463.
- 9-methyl-3-hydroxy-decanoyl-ACP → 9-methyl-trans-dec-2-enoyl-ACP + Water in the cytosol. 9-methyl-3-hydroxy-decanoyl-ACP hydro-lyase, encoded by unknown gene.
- 9-methyl-trans-dec-2-enoyl-ACP + proton + Nicotinamide adenine dinucleotide phosphate - reduced → 9-methyl-decanoyl-ACP + Nicotinamide adenine dinucleotide phosphate in the cytosol. 9mtdec2eACP[c][e]:nad[c]P+ oxidoreductase (A-specific, encoded by g.23376.CDS.1570 or g.23376.CDS.2815 or g.23376.CDS.6549.
- 9-methyl-decanoyl-ACP + proton + Malonyl-[acyl-carrier protein] → 11-methyl-3-oxo-dodecanoyl-ACP + acyl carrier protein + carbon dioxide in the cytosol. 9-methyl-decanoyl-ACPmalonyl-[acyl-carrier-protein] C-acyltransferase (decarboxylating), encoded by g.23376.CDS.4255 and (g.23376.CDS.6191 or g.23376.CDS.7841 or g.23376.CDS.5125).
- 11-methyl-3-oxo-dodecanoyl-ACP + proton + Nicotinamide adenine dinucleotide phosphate - reduced ⇌ 11-methyl-3-hydroxy-dodecanoyl-ACP + Nicotinamide adenine dinucleotide phosphate in the cytosol. 11-methyl-3-oxo-dodecanoyl-ACPNADP+ oxidoreductase, encoded by g.23376.CDS.7330 or g.23376.CDS.7732 or g.23376.CDS.2057 or g.23376.CDS.3257 or g.23376.CDS.7554 or g.23376.CDS.6128 or g.23376.CDS.2117 or g.23376.CDS.1307 or g.23376.CDS.3866 or g.23376.CDS.1185 or g.23376.CDS.4839 or g.23376.CDS.6146 or g.23376.CDS.2515 or g.23376.CDS.6077 or g.23376.CDS.5743 or g.23376.CDS.4463 or g.23376.CDS.6957 or g.23376.CDS.8535 or g.23376.CDS.8170 or g.23376.CDS.8013 or g.23376.CDS.6409 or g.23376.CDS.1270 or g.23376.CDS.4759 or g.23376.CDS.7997 or g.23376.CDS.8350 or g.23376.CDS.1271 or g.23376.CDS.490 or g.23376.CDS.906 or g.23376.CDS.6120 or g.23376.CDS.5335 or g.23376.CDS.894 or g.23376.CDS.2368.
- 11-methyl-3-hydroxy-dodecanoyl-ACP → 11-methyl-trans-dodec-2-enoyl-ACP + Water in the cytosol. 11-methyl-3-hydroxy-dodecanoyl-ACP hydro-lyase, encoded by unknown gene.
- 11-methyl-trans-dodec-2-enoyl-ACP + proton + Nicotinamide adenine dinucleotide phosphate - reduced → 11-methyl-dodecanoyl-ACP + Nicotinamide adenine dinucleotide phosphate in the cytosol. 11mtddec2eACP[c][e]:nad[c]P+ oxidoreductase (A-specific), encoded by g.23376.CDS.6549 or g.23376.CDS.2815 or g.23376.CDS.1570.
- 11-methyl-dodecanoyl-ACP + proton + Malonyl-[acyl-carrier protein] → 13-methyl-3-oxo-tetra-decanoyl-ACP + acyl carrier protein + carbon dioxide in the cytosol. 11-methyl-dodecanoyl-ACPmalonyl-[acyl-carrier-protein] C-acyltransferase (decarboxylating), encoded by (g.23376.CDS.5125 or g.23376.CDS.7841 or g.23376.CDS.6191) and g.23376.CDS.4255.
- 13-methyl-3-oxo-tetra-decanoyl-ACP + proton + Nicotinamide adenine dinucleotide phosphate - reduced ⇌ 13-methyl-3-hydroxy-tetra-decanoyl-ACP + Nicotinamide adenine dinucleotide phosphate in the cytosol. 13-methyl-3-oxo-tetra-decanoyl-ACPNADP+ oxidoreductase, encoded by g.23376.CDS.2515 or g.23376.CDS.6077 or g.23376.CDS.6146 or g.23376.CDS.3866 or g.23376.CDS.1185 or g.23376.CDS.4839 or g.23376.CDS.2117 or g.23376.CDS.1307 or g.23376.CDS.7554 or g.23376.CDS.3257 or g.23376.CDS.6128 or g.23376.CDS.2057 or g.23376.CDS.7330 or g.23376.CDS.7732 or g.23376.CDS.5335 or g.23376.CDS.2368 or g.23376.CDS.894 or g.23376.CDS.1271 or g.23376.CDS.906 or g.23376.CDS.490 or g.23376.CDS.6120 or g.23376.CDS.8350 or g.23376.CDS.1270 or g.23376.CDS.7997 or g.23376.CDS.4759 or g.23376.CDS.8170 or g.23376.CDS.6957 or g.23376.CDS.8535 or g.23376.CDS.6409 or g.23376.CDS.8013 or g.23376.CDS.5743 or g.23376.CDS.4463.
- 13-methyl-3-hydroxy-tetra-decanoyl-ACP → 13-methyl-trans-tetra-dec-2-enoyl-ACP + Water in the cytosol. 13-methyl-3-hydroxy-tetra-decanoyl-ACP hydro-lyase, encoded by unknown gene.
- 13-methyl-trans-tetra-dec-2-enoyl-ACP + proton + Nicotinamide adenine dinucleotide phosphate - reduced → 13-methyl-tetra-decanoyl-ACP + Nicotinamide adenine dinucleotide phosphate in the cytosol. 13mtmrs2eACP[c][e]:nad[c]P+ oxidoreductase (A-specific), encoded by g.23376.CDS.1570 or g.23376.CDS.2815 or g.23376.CDS.6549.
- 13-methyl-tetra-decanoyl-ACP + proton + Malonyl-[acyl-carrier protein] → 15-methyl-3-oxo-hexa-decanoyl-ACP + acyl carrier protein + carbon dioxide in the cytosol. 13-methyl-tetra-decanoyl-ACPmalonyl-[acyl-carrier-protein] C-acyltransferase (decarboxylating), encoded by (g.23376.CDS.5125 or g.23376.CDS.7841 or g.23376.CDS.6191) and g.23376.CDS.4255.
- 15-methyl-3-oxo-hexa-decanoyl-ACP + proton + Nicotinamide adenine dinucleotide phosphate - reduced ⇌ 15-methyl-3-hydroxy-hexa-decanoyl-ACP + Nicotinamide adenine dinucleotide phosphate in the cytosol. 15-methyl-3-oxo-hexa-decanoyl-ACPNADP+ oxidoreductase, encoded by g.23376.CDS.4463 or g.23376.CDS.5743 or g.23376.CDS.6409 or g.23376.CDS.8013 or g.23376.CDS.8535 or g.23376.CDS.8170 or g.23376.CDS.6957 or g.23376.CDS.8350 or g.23376.CDS.7997 or g.23376.CDS.4759 or g.23376.CDS.1270 or g.23376.CDS.2368 or g.23376.CDS.894 or g.23376.CDS.5335 or g.23376.CDS.6120 or g.23376.CDS.1271 or g.23376.CDS.490 or g.23376.CDS.906 or g.23376.CDS.2057 or g.23376.CDS.7732 or g.23376.CDS.7330 or g.23376.CDS.6128 or g.23376.CDS.7554 or g.23376.CDS.3257 or g.23376.CDS.3866 or g.23376.CDS.1185 or g.23376.CDS.4839 or g.23376.CDS.1307 or g.23376.CDS.2117 or g.23376.CDS.6077 or g.23376.CDS.2515 or g.23376.CDS.6146.
- 15-methyl-3-hydroxy-hexa-decanoyl-ACP → 15-methyl-trans-hexa-dec-2-enoyl-ACP + Water in the cytosol. 15-methyl-3-hydroxy-hexa-decanoyl-ACP hydro-lyase, encoded by unknown gene.
- 15-methyl-trans-hexa-dec-2-enoyl-ACP + proton + Nicotinamide adenine dinucleotide phosphate - reduced → 15-methyl-hexa-decanoyl-ACP + Nicotinamide adenine dinucleotide phosphate in the cytosol. 15mtpalm2eACP[c][e]:nad[c]P+ oxidoreductase (A-specific), encoded by g.23376.CDS.2815 or g.23376.CDS.1570 or g.23376.CDS.6549.
- 15-methyl-trans-hexa-dec-2-enoyl-ACP + proton + Nicotinamide adenine dinucleotide - reduced → 15-methyl-hexa-decanoyl-ACP + Nicotinamide adenine dinucleotide in the cytosol. 15-methyl-trans-hexa-dec-2-enoyl-ACPNAD+ oxidoreductase (A-specific), encoded by g.23376.CDS.5234 or g.23376.CDS.7120 or g.23376.CDS.318 or g.23376.CDS.8351.
- 13-methyl-trans-tetra-dec-2-enoyl-ACP + proton + Nicotinamide adenine dinucleotide - reduced → 13-methyl-tetra-decanoyl-ACP + Nicotinamide adenine dinucleotide in the cytosol. 13-methyl-trans-tetra-dec-2-enoyl-ACPNAD+ oxidoreductase (A-specific), encoded by g.23376.CDS.8351 or g.23376.CDS.7120 or g.23376.CDS.318 or g.23376.CDS.5234.
- 11-methyl-trans-dodec-2-enoyl-ACP + proton + Nicotinamide adenine dinucleotide - reduced → 11-methyl-dodecanoyl-ACP + Nicotinamide adenine dinucleotide in the cytosol. 11-methyl-trans-dodec-2-enoyl-ACPNAD+ oxidoreductase (A-specific), encoded by g.23376.CDS.8351 or g.23376.CDS.318 or g.23376.CDS.7120 or g.23376.CDS.5234.
- 9-methyl-trans-dec-2-enoyl-ACP + proton + Nicotinamide adenine dinucleotide - reduced → 9-methyl-decanoyl-ACP + Nicotinamide adenine dinucleotide in the cytosol. 9-methyl-trans-dec-2-enoyl-ACPNAD+ oxidoreductase (A-specific), encoded by g.23376.CDS.5234 or g.23376.CDS.7120 or g.23376.CDS.318 or g.23376.CDS.8351.
- 7-methyl-trans-oct-2-enoyl-ACP + proton + Nicotinamide adenine dinucleotide - reduced → 7-methyl-octanoyl-ACP + Nicotinamide adenine dinucleotide in the cytosol. 7-methyl-trans-oct-2-enoyl-ACPNAD+ oxidoreductase (A-specific), encoded by g.23376.CDS.5234 or g.23376.CDS.7120 or g.23376.CDS.318 or g.23376.CDS.8351.
- 5-methyl-trans-hex-2-enoyl-ACP + proton + Nicotinamide adenine dinucleotide - reduced → 5-methyl-hexanoyl-ACP + Nicotinamide adenine dinucleotide in the cytosol. 5-methyl-trans-hex-2-enoyl-ACPNAD+ oxidoreductase (A-specific), encoded by g.23376.CDS.5234 or g.23376.CDS.318 or g.23376.CDS.7120 or g.23376.CDS.8351.
- 2-methylbutanoyl-ACP,2-methylbutyryl-ACP + proton + Malonyl-[acyl-carrier protein] → 4-methyl-3-oxo-hexanoyl-ACP + acyl carrier protein + carbon dioxide in the cytosol. 4-methyl-3-oxo-hexanoyl-ACPmalonyl-[acyl-carrier-protein] C-acyltransferase (decarboxylating), encoded by (g.23376.CDS.6191 or g.23376.CDS.7841 or g.23376.CDS.5125) and g.23376.CDS.4255.
- 4-methyl-3-oxo-hexanoyl-ACP + proton + Nicotinamide adenine dinucleotide phosphate - reduced ⇌ 4-methyl-3-hydroxy-hexanoyl-ACP + Nicotinamide adenine dinucleotide phosphate in the cytosol. 4-methyl-3-oxo-hexanoyl-ACPNADP+ oxidoreductase, encoded by g.23376.CDS.8013 or g.23376.CDS.6409 or g.23376.CDS.8170 or g.23376.CDS.8535 or g.23376.CDS.6957 or g.23376.CDS.4463 or g.23376.CDS.5743 or g.23376.CDS.6120 or g.23376.CDS.1271 or g.23376.CDS.906 or g.23376.CDS.490 or g.23376.CDS.894 or g.23376.CDS.2368 or g.23376.CDS.5335 or g.23376.CDS.4759 or g.23376.CDS.7997 or g.23376.CDS.1270 or g.23376.CDS.8350 or g.23376.CDS.6128 or g.23376.CDS.3257 or g.23376.CDS.7554 or g.23376.CDS.7732 or g.23376.CDS.7330 or g.23376.CDS.2057 or g.23376.CDS.6146 or g.23376.CDS.6077 or g.23376.CDS.2515 or g.23376.CDS.1307 or g.23376.CDS.2117 or g.23376.CDS.3866 or g.23376.CDS.4839 or g.23376.CDS.1185.
- 4-methyl-3-hydroxy-hexanoyl-ACP → 4-methyl-trans-hex-2-enoyl-ACP + Water in the cytosol. 4-methyl-3-hydroxy-hexanoyl-ACP hydro-lyase, encoded by unknown gene.
- 4-methyl-trans-hex-2-enoyl-ACP + proton + Nicotinamide adenine dinucleotide phosphate - reduced → 4-methyl-hexanoyl-ACP + Nicotinamide adenine dinucleotide phosphate in the cytosol. 4mthex2eACP[c][e]:nad[c]P+ oxidoreductase (A-specific), encoded by g.23376.CDS.2815 or g.23376.CDS.1570 or g.23376.CDS.6549.
- 4-methyl-hexanoyl-ACP + proton + Malonyl-[acyl-carrier protein] → 6-methyl-3-oxo-octanoyl-ACP + acyl carrier protein + carbon dioxide in the cytosol. 4-methyl-hexanoyl-ACPmalonyl-[acyl-carrier-protein] C-acyltransferase (decarboxylating), encoded by (g.23376.CDS.6191 or g.23376.CDS.5125 or g.23376.CDS.7841) and g.23376.CDS.4255.
- 6-methyl-3-oxo-octanoyl-ACP + proton + Nicotinamide adenine dinucleotide phosphate - reduced ⇌ 6-methyl-3-hydroxy-octanoyl-ACP + Nicotinamide adenine dinucleotide phosphate in the cytosol. 6-methyl-3-oxo-octanoyl-ACPNADP+ oxidoreductase, encoded by g.23376.CDS.6128 or g.23376.CDS.3257 or g.23376.CDS.7554 or g.23376.CDS.7732 or g.23376.CDS.7330 or g.23376.CDS.2057 or g.23376.CDS.6146 or g.23376.CDS.6077 or g.23376.CDS.2515 or g.23376.CDS.1307 or g.23376.CDS.2117 or g.23376.CDS.3866 or g.23376.CDS.1185 or g.23376.CDS.4839 or g.23376.CDS.8013 or g.23376.CDS.6409 or g.23376.CDS.8535 or g.23376.CDS.8170 or g.23376.CDS.6957 or g.23376.CDS.5743 or g.23376.CDS.4463 or g.23376.CDS.6120 or g.23376.CDS.490 or g.23376.CDS.1271 or g.23376.CDS.906 or g.23376.CDS.894 or g.23376.CDS.2368 or g.23376.CDS.5335 or g.23376.CDS.4759 or g.23376.CDS.7997 or g.23376.CDS.1270 or g.23376.CDS.8350.
- 6-methyl-3-hydroxy-octanoyl-ACP → 6-methyl-trans-oct-2-enoyl-ACP + Water in the cytosol. 6-methyl-3-hydroxy-octanoyl-ACP hydro-lyase, encoded by unknown gene.
- 6-methyl-trans-oct-2-enoyl-ACP + proton + Nicotinamide adenine dinucleotide phosphate - reduced → 6-methyl-octanoyl-ACP + Nicotinamide adenine dinucleotide phosphate in the cytosol. 6mtoct2eACP[c][e]:nad[c]P+ oxidoreductase (A-specific), encoded by g.23376.CDS.6549 or g.23376.CDS.1570 or g.23376.CDS.2815.
- 6-methyl-octanoyl-ACP + proton + Malonyl-[acyl-carrier protein] → 8-methyl-3-oxo-decanoyl-ACP + acyl carrier protein + carbon dioxide in the cytosol. 6-methyl-octanoyl-ACPmalonyl-[acyl-carrier-protein] C-acyltransferase (decarboxylating), encoded by g.23376.CDS.4255 and (g.23376.CDS.6191 or g.23376.CDS.7841 or g.23376.CDS.5125).
- 8-methyl-3-oxo-decanoyl-ACP + proton + Nicotinamide adenine dinucleotide phosphate - reduced ⇌ 8-methyl-3-hydroxy-decanoyl-ACP + Nicotinamide adenine dinucleotide phosphate in the cytosol. 8-methyl-3-oxo-decanoyl-ACPNADP+ oxidoreductase, encoded by g.23376.CDS.7732 or g.23376.CDS.7330 or g.23376.CDS.2057 or g.23376.CDS.6128 or g.23376.CDS.3257 or g.23376.CDS.7554 or g.23376.CDS.1307 or g.23376.CDS.2117 or g.23376.CDS.1185 or g.23376.CDS.3866 or g.23376.CDS.4839 or g.23376.CDS.6146 or g.23376.CDS.6077 or g.23376.CDS.2515 or g.23376.CDS.5743 or g.23376.CDS.4463 or g.23376.CDS.8013 or g.23376.CDS.6409 or g.23376.CDS.8535 or g.23376.CDS.8170 or g.23376.CDS.6957 or g.23376.CDS.4759 or g.23376.CDS.7997 or g.23376.CDS.1270 or g.23376.CDS.8350 or g.23376.CDS.6120 or g.23376.CDS.1271 or g.23376.CDS.490 or g.23376.CDS.906 or g.23376.CDS.894 or g.23376.CDS.2368 or g.23376.CDS.5335.
- 8-methyl-3-hydroxy-decanoyl-ACP → 8-methyl-trans-dec-2-enoyl-ACP + Water in the cytosol. 8-methyl-3-hydroxy-decanoyl-ACP hydro-lyase, encoded by unknown gene.
- 8-methyl-trans-dec-2-enoyl-ACP + proton + Nicotinamide adenine dinucleotide phosphate - reduced → 8-methyl-decanoyl-ACP + Nicotinamide adenine dinucleotide phosphate in the cytosol. 8mtdec2eACP[c][e]:nad[c]P+ oxidoreductase (A-specific), encoded by g.23376.CDS.6549 or g.23376.CDS.1570 or g.23376.CDS.2815.
- 8-methyl-decanoyl-ACP + proton + Malonyl-[acyl-carrier protein] → 10-methyl-3-oxo-dodecanoyl-ACP + acyl carrier protein + carbon dioxide in the cytosol. 8-methyl-decanoyl-ACPmalonyl-[acyl-carrier-protein] C-acyltransferase (decarboxylating), encoded by (g.23376.CDS.7841 or g.23376.CDS.5125 or g.23376.CDS.6191) and g.23376.CDS.4255.
- 10-methyl-3-oxo-dodecanoyl-ACP + proton + Nicotinamide adenine dinucleotide phosphate - reduced ⇌ 10-methyl-3-hydroxy-dodecanoyl-ACP + Nicotinamide adenine dinucleotide phosphate in the cytosol. 10-methyl-3-oxo-dodecanoyl-ACPNADP+ oxidoreductase, encoded by g.23376.CDS.6146 or g.23376.CDS.6077 or g.23376.CDS.2515 or g.23376.CDS.1307 or g.23376.CDS.2117 or g.23376.CDS.3866 or g.23376.CDS.1185 or g.23376.CDS.4839 or g.23376.CDS.6128 or g.23376.CDS.7554 or g.23376.CDS.3257 or g.23376.CDS.7732 or g.23376.CDS.7330 or g.23376.CDS.2057 or g.23376.CDS.6120 or g.23376.CDS.490 or g.23376.CDS.1271 or g.23376.CDS.906 or g.23376.CDS.2368 or g.23376.CDS.894 or g.23376.CDS.5335 or g.23376.CDS.7997 or g.23376.CDS.4759 or g.23376.CDS.1270 or g.23376.CDS.8350 or g.23376.CDS.6409 or g.23376.CDS.8013 or g.23376.CDS.8170 or g.23376.CDS.8535 or g.23376.CDS.6957 or g.23376.CDS.5743 or g.23376.CDS.4463.
- 10-methyl-3-hydroxy-dodecanoyl-ACP → 10-methyl-trans-dodec-2-enoyl-ACP + Water in the cytosol. 10-methyl-3-hydroxy-dodecanoyl-ACP hydro-lyase, encoded by unknown gene.
- 10-methyl-trans-dodec-2-enoyl-ACP + proton + Nicotinamide adenine dinucleotide phosphate - reduced → 10-methyl-dodecanoyl-ACP + Nicotinamide adenine dinucleotide phosphate in the cytosol. 10mtddec2eACP[c][e]:nad[c]P+ oxidoreductase (A-specific), encoded by g.23376.CDS.6549 or g.23376.CDS.1570 or g.23376.CDS.2815.
- 10-methyl-dodecanoyl-ACP + proton + Malonyl-[acyl-carrier protein] → 12-methyl-3-oxo-tetra-decanoyl-ACP + acyl carrier protein + carbon dioxide in the cytosol. 10-methyl-dodecanoyl-ACPmalonyl-[acyl-carrier-protein] C-acyltransferase (decarboxylating), encoded by (g.23376.CDS.7841 or g.23376.CDS.5125 or g.23376.CDS.6191) and g.23376.CDS.4255.
- 12-methyl-3-oxo-tetra-decanoyl-ACP + proton + Nicotinamide adenine dinucleotide phosphate - reduced ⇌ 12-methyl-3-hydroxy-tetra-decanoyl-ACP + Nicotinamide adenine dinucleotide phosphate in the cytosol. 12-methyl-3-oxo-tetra-decanoyl-ACPNADP+ oxidoreductase, encoded by g.23376.CDS.6409 or g.23376.CDS.8013 or g.23376.CDS.6957 or g.23376.CDS.8535 or g.23376.CDS.8170 or g.23376.CDS.5743 or g.23376.CDS.4463 or g.23376.CDS.6120 or g.23376.CDS.490 or g.23376.CDS.906 or g.23376.CDS.1271 or g.23376.CDS.2368 or g.23376.CDS.894 or g.23376.CDS.5335 or g.23376.CDS.7997 or g.23376.CDS.4759 or g.23376.CDS.1270 or g.23376.CDS.8350 or g.23376.CDS.6128 or g.23376.CDS.7554 or g.23376.CDS.3257 or g.23376.CDS.7732 or g.23376.CDS.7330 or g.23376.CDS.2057 or g.23376.CDS.6146 or g.23376.CDS.6077 or g.23376.CDS.2515 or g.23376.CDS.1307 or g.23376.CDS.2117 or g.23376.CDS.4839 or g.23376.CDS.3866 or g.23376.CDS.1185.
- 12-methyl-3-hydroxy-tetra-decanoyl-ACP → 12-methyl-trans-tetra-dec-2-enoyl-ACP + Water in the cytosol. 12-methyl-3-hydroxy-tetra-decanoyl-ACP hydro-lyase, encoded by unknown gene.
- 12-methyl-trans-tetra-dec-2-enoyl-ACP + proton + Nicotinamide adenine dinucleotide phosphate - reduced → 12-methyl-tetra-decanoyl-ACP + Nicotinamide adenine dinucleotide phosphate in the cytosol. 12mtmrs2eACP[c][e]:nad[c]P+ oxidoreductase (A-specific), encoded by g.23376.CDS.6549 or g.23376.CDS.1570 or g.23376.CDS.2815.
- 12-methyl-tetra-decanoyl-ACP + proton + Malonyl-[acyl-carrier protein] → 14-methyl-3-oxo-hexa-decanoyl-ACP + acyl carrier protein + carbon dioxide in the cytosol. 12-methyl-tetra-decanoyl-ACPmalonyl-[acyl-carrier-protein] C-acyltransferase (decarboxylating), encoded by (g.23376.CDS.7841 or g.23376.CDS.5125 or g.23376.CDS.6191) and g.23376.CDS.4255.
- 14-methyl-3-oxo-hexa-decanoyl-ACP + proton + Nicotinamide adenine dinucleotide phosphate - reduced ⇌ 14-methyl-3-hydroxy-hexa-decanoyl-ACP + Nicotinamide adenine dinucleotide phosphate in the cytosol. 14-methyl-3-oxo-hexa-decanoyl-ACPNADP+ oxidoreductase, encoded by g.23376.CDS.3866 or g.23376.CDS.1185 or g.23376.CDS.4839 or g.23376.CDS.1307 or g.23376.CDS.2117 or g.23376.CDS.6077 or g.23376.CDS.2515 or g.23376.CDS.6146 or g.23376.CDS.2057 or g.23376.CDS.7732 or g.23376.CDS.7330 or g.23376.CDS.6128 or g.23376.CDS.7554 or g.23376.CDS.3257 or g.23376.CDS.8350 or g.23376.CDS.7997 or g.23376.CDS.4759 or g.23376.CDS.1270 or g.23376.CDS.2368 or g.23376.CDS.894 or g.23376.CDS.5335 or g.23376.CDS.6120 or g.23376.CDS.1271 or g.23376.CDS.490 or g.23376.CDS.906 or g.23376.CDS.5743 or g.23376.CDS.4463 or g.23376.CDS.6409 or g.23376.CDS.8013 or g.23376.CDS.6957 or g.23376.CDS.8170 or g.23376.CDS.8535.